Generated by homology with MetaCyc database (JunGeng/Microbiota-D3): 1,3-propanediol biosynthesis (engineered)
Organism: an organism or community that the file does not name
4 reactions and 5 genes.

- ATP + D-Glucose → ADP + D-glucose-6-phosphate + H+ in the system. glucokinase;alpha-D-glucopyranose 6-kinase;ATP:D-glucose 6-phosphotransferase;hexokinase (EC 2.7.1.1, 2.7.1.2), encoded by WP_012743688.1.
- D-glucose-6-phosphate ⇌ beta-D-fructofuranose 6-phosphate in the system. phosphohexose isomerase;phosphoglucose isomerase;glucose-6-phosphate isomerase;Glucose-6-phosphate isomerase;glucose 6-phosphate isomerase (EC 5.3.1.9), encoded by WP_041253778.1.
- ATP + beta-D-fructofuranose 6-phosphate → ADP + beta-D-fructose 1,6-bisphosphate + H+ in the system. 6-phosphofructokinase;6-phosphofructose kinase (EC 2.7.1.11), encoded by WP_015516911.1 or WP_041253799.1.
- beta-D-fructose 1,6-bisphosphate ⇌ glycerone phosphate + D-glyceraldehyde 3-phosphate in the system. fructose-bisphosphate aldolase;fructose-1,6-bisphosphate aldolase;D-fructose-1,6-bisphosphate D-glyceraldehyde-3-phosphate-lyase (glycerone-phosphate-forming);fructose bisphosphate aldolase;D-fructose 1,6-bisphosphate aldolase (EC 4.1.2.13), encoded by WP_012741603.1.